One subsystem of Model Exported from COBRA Toolbox (emilpaulitz/PCM), a genome-scale metabolic model of an organism or community that the file does not name: 7 reactions and 8 genes.

1. 5-O-(1-Carboxyvinyl)-3-phosphoshikimate phosphate-lyase (chorismate-forming), EC 4.2.3.5
   5-Enolpyruvyl-shikimate-3-phosphate => Orthophosphate + Chorismate  (chloroplast)
   Genes: ATws_4_1G45230

2. Phosphoenolpyruvate:D-erythrose-4-phosphate C-(1-carboxyvinyl)transferase (phosphate hydrolysing, 2-carboxy-2-oxoethyl-forming), EC 2.5.1.54
   H2O, water + Phosphoenolpyruvate + Erythrose 4-phosphate <=> Orthophosphate + 3-Deoxy-D-arabino-heptulosonate-7-phosphate  (chloroplast)
   Genes: ATws_4_1G30930 or ATws_4_4G40760 or ATws_4_4G47200

3. 2-Dehydro-3-deoxy-D-arabino-heptonate 7-phosphate phosphate-lyase (cyclyzing), EC 4.2.3.4
   3-Deoxy-D-arabino-heptulosonate-7-phosphate => Orthophosphate + 3-Dehydroquinate  (chloroplast)
   Genes: ATws_4_5G64550

4. 3-dehydroquinate hydro-lyase, EC 4.2.1.10
   3-Dehydroquinate <=> H2O, water + 3-Dehydroshikimate  (chloroplast)
   Genes: ATws_4_3G15610

5. shikimate:NADP+ 3-oxidoreductase, EC 1.1.1.25, 1.1.1.282
   Nicotinamide adenine dinucleotide phosphate - reduced + H+, proton + 3-Dehydroshikimate => Nicotinamide adenine dinucleotide phosphate + Shikimate  (chloroplast)
   Genes: ATws_4_3G15610

6. SA kinase, EC 2.7.1.71
   Adenosine 5-triphosphate + Shikimate => Adenosine 5-diphosphate + H+, proton + Shikimate 3-phosphate  (chloroplast)

7. phosphoenolpyruvate:3-phosphoshikimate 5-O-(1-carboxyvinyl)-transferase, EC 2.5.1.19
   Phosphoenolpyruvate + Shikimate 3-phosphate <=> Orthophosphate + 5-Enolpyruvyl-shikimate-3-phosphate  (chloroplast)
   Genes: ATws_4_1G45240 or ATws_4_2G43840

Genes: ATws_4_1G45230, ATws_4_1G30930, ATws_4_4G40760, ATws_4_4G47200, ATws_4_3G15610, ATws_4_5G64550, ATws_4_1G45240, ATws_4_2G43840

Subsystem: Shikimate Pathway